Inositol phosphate metabolism - Pseudomonas aeruginosa M18
KEGG pathway paf00562
Organism: Pseudomonas aeruginosa M18 (Prokaryotes > Bacteria > other Gammaproteobacteria > Pseudomonas)
Genes are placed on KEGG's reference pathway by orthology. The organism may not use every step.
Class: Metabolism > Carbohydrate metabolism

Reactions
  1D-myo-Inositol 3-phosphate => myo-Inositol. 1D-myo-Inositol 3-phosphate + H2O <=> myo-Inositol + Orthophosphate (R01187, EC 3.1.3.25). Catalysed by myo-inositol-1(or 4)-monophosphatase: PAM18_1120.
  1-Phosphatidyl-D-myo-inositol => Inositol 1-phosphate. 1-Phosphatidyl-D-myo-inositol + H2O <=> Inositol 1-phosphate + 1,2-Diacyl-sn-glycerol (R03332, EC 3.1.4.3). Catalysed by phospholipase C: plcN (PAM18_1646).
  Inositol 1-phosphate => myo-Inositol. Inositol 1-phosphate + H2O <=> myo-Inositol + Orthophosphate (R01185, EC 3.1.3.25). Catalysed by myo-inositol-1(or 4)-monophosphatase: PAM18_1120.
  myo-Inositol 4-phosphate => myo-Inositol. myo-Inositol 4-phosphate + H2O <=> myo-Inositol + Orthophosphate (R01186, EC 3.1.3.25). Catalysed by myo-inositol-1(or 4)-monophosphatase: PAM18_1120.
